AGORA2 Lactococcus garvieae UNIUD074: Fructose and mannose metabolism
Organism: Lactococcus garvieae UNIUD074
13 reactions and 21 genes.
Reactions are grouped by the subsystem they have in other AGORA2 strains.

1. ATP:erythritol 4-phosphotransferase (ETLPT)
   ATP + Erythritol ⇌ ADP + D-Erythritol 4-phosphate  (cytoplasm)
   Genes: GEQ_RS0104500 or WP_019299425.1 or GEQ_RS0106590 or WP_004257913.1

2. Fucokinase (FK), EC 2.7.1.52
   ATP + L-fucose → ADP + L-Fucose 1-phosphate + H+  (cytoplasm)
   Genes: WP_004259111.1 or GEQ_RS0110695

3. Hexokinase (D-Mannose:ATP) (HEX4), EC 2.7.1.1, 2.7.1.7
   ATP + D-Mannose → ADP + H+ + D-Mannose 6-phosphate  (cytoplasm)

4. Mannose-6-Phosphate Isomerase (MAN6PI), EC 5.3.1.8
   D-Mannose 6-phosphate ⇌ D-Fructose 6-phosphate  (cytoplasm)
   Genes: GEQ_RS0106975 or WP_017370703.1

5. ADP:D-fructose-6-phosphate 1-phosphotransferase (ADP1P)
   ADP + D-Fructose 6-phosphate ⇌ AMP + D-Fructose 1,6-bisphosphate + H+  (cytoplasm)
   Genes: GEQ_RS0105255 or WP_004257348.1

6. ITP:D-fructose-6-phosphate 1-phosphotransferase (ITPF6PT)
   D-Fructose 6-phosphate + ITP(3-) ⇌ D-Fructose 1,6-bisphosphate + H+ + IDP(3-)  (cytoplasm)
   Genes: GEQ_RS0102215 or GEQ_RS0105745

7. mannitol-1-phosphate 5-dehydrogenase (M1PD), EC 1.1.1.17
   D-Mannitol 1-phosphate + NAD+ ⇌ D-Fructose 6-phosphate + H+ + NADH  (cytoplasm)
   Genes: WP_004257769.1 or GEQ_RS0104745 or WP_004257769.1 or GEQ_RS0104745

8. UTP:D-Fructose-6-Phosphate 1-Phosphotransferase (r0191)
   D-Fructose 6-phosphate + UTP → D-Fructose 1,6-bisphosphate + H+ + UDP  (cytoplasm)
   Genes: GEQ_RS0102215 or GEQ_RS0105745

9. xylose isomerase (XYLI2), EC 5.3.1.5
   D-glucose ⇌ D-Fructose  (cytoplasm)
   Genes: WP_019299190.1 or GEQ_RS0103980

10. Ketohexokinase (KHK), EC 2.7.1.3
   ATP + D-Fructose → ADP + D-Fructose 1-phosphate + H+  (cytoplasm)
   Genes: GEQ_RS0106230

11. D-Fructose 1-Phosphate D-Glyceraldehyde-3-Phosphate-Lyase (FBA2), EC 4.1.2.13
   D-Fructose 1-phosphate ⇌ Dihydroxyacetone phosphate + D-Glyceraldehyde  (cytoplasm)
   Genes: GEQ_RS0102115 or GEQ_RS0107640

12. Triokinase (TRIOK), EC 2.7.1.28
   ATP + D-Glyceraldehyde → ADP + Glyceraldehyde 3-phosphate + H+  (cytoplasm)
   Genes: WP_019298880.1 or GEQ_RS0100180

13. UTP:D-Tagatose 6-phosphate 1-phosphotransferase (r0612)
   D-Tagatose 6-phosphate + UTP ⇌ H+ + D-Tagatose 1,6-biphosphate + UDP  (cytoplasm)
   Genes: GEQ_RS0102215 or GEQ_RS0105745